Path2Models BMID000000141762: Reactions with no subsystem (part 3 of 4)
Organism: Chlorobium phaeobacteroides (strain BS1)
596 reactions and 362 genes.

307. S-adenosyl-L-methionine:fluoride adenosyltransferase (MNXR8095_i), EC 2.5.1.63
   5'-deoxy-5'-fluoroadenosine + L-methionine zwitterion <-> S-adenosyl-L-methionine + fluoride  (intracellular)

308. MNXR5286_i, EC 2.1.1.107
   H(+) + 2 S-adenosyl-L-homocysteine + precorrin-2(7-) <-> 2 S-adenosyl-L-methionine + uroporphyrinogen III(8-)  (intracellular)
   Genes: MetaCyc_GHME_670_MONOMER or MetaCyc_GHME_1909_MONOMER

309. MNXR710_i, EC 2.1.1.163
   H(+) + S-adenosyl-L-homocysteine + menaquinol-8 <-> S-adenosyl-L-methionine + 2-demethylmenaquinol-8  (intracellular)
   Genes: MetaCyc_GHME_487_MONOMER

310. MNXR55224_i, EC 2.5.1.74
   H(+) + 1,4-dihydroxy-2-naphthoate + all-trans-Octaprenyl diphosphate <-> diphosphate(3-) + CO(2) + 2-demethylmenaquinol-8  (intracellular)
   Genes: MetaCyc_GHME_1777_MONOMER

311. MNXR64034_i, EC 2.3.1.41
   a cis-delta11-C30:1-[acp] + a malonyl-[acp] <-> a cis-delta13-3-oxo-C32:1-[acp] + CO(2) + holo-[acyl-carrier protein]  (intracellular)
   Genes: MetaCyc_GHME_194_MONOMER

312. MNXR64047_i, EC 2.3.1.41
   a cis-delta13-C32:1-[acp] + a malonyl-[acp] <-> a cis-delta15-3-oxo-C34:1-[acp] + CO(2) + holo-[acyl-carrier protein]  (intracellular)
   Genes: MetaCyc_GHME_194_MONOMER

313. MNXR64038_i, EC 2.3.1.41
   a cis-docos-3-enoyl-[acp] + a malonyl-[acp] <-> a cis-delta5-3-oxo-C24:1-[acp] + CO(2) + holo-[acyl-carrier protein]  (intracellular)
   Genes: MetaCyc_GHME_194_MONOMER

314. MNXR61508_i, EC 2.3.1.41
   CO(2) + a 3-oxoacyl-[acp] + holo-[acyl-carrier protein] <-> a malonyl-[acp] + acyl-[acyl-carrier protein]  (intracellular)
   Genes: MetaCyc_GHME_190_MONOMER or MetaCyc_GHME_194_MONOMER

315. MNXR47463_i, EC 2.3.1.41
   CO(2) + an acetoacetyl-[acp] + holo-[acyl-carrier protein] <-> acetyl-[acyl-carrier protein] + a malonyl-[acp]  (intracellular)

316. MNXR62017_i, EC 2.3.1.39
   H(+) + holo-[acyl-carrier protein] + malonyl-CoA <-> CoA + a malonyl-[acp]  (intracellular)
   Genes: MetaCyc_GHME_193_MONOMER

317. RXN-13835
   acyl-[acyl-carrier protein] + a reduced flavodoxin + dioxygen <-> a 7-hydroxy-long-chain acyl-[acp]: + an oxidized flavodoxin + H2O  (intracellular)

318. RXN-13837
   7-oxoheptanoyl-[acyl-carrier-protein]: + an oxidized flavodoxin + H2O <-> a pimelyl-[acp] + a reduced flavodoxin + H(+)  (intracellular)

319. RXN-13834
   acyl-[acyl-carrier protein] + 2 a reduced flavodoxin + 3 dioxygen <-> a pimelyl-[acp] + an n-alkanal + 2 an oxidized flavodoxin + 3 H2O + H(+)  (intracellular)

320. RXN-13991
   a 7,8-dihydroxy-long-chain acyl-[acp]: + dioxygen + a reduced flavodoxin <-> 7-oxoheptanoyl-[acyl-carrier-protein]: + an n-alkanal + 2 H2O + an oxidized flavodoxin  (intracellular)

321. RXN-13836
   a 7-hydroxy-long-chain acyl-[acp]: + a reduced flavodoxin + dioxygen <-> a 7,8-dihydroxy-long-chain acyl-[acp]: + an oxidized flavodoxin + H2O  (intracellular)

322. MNXR24365_i
   H2O + dATP + an oxidized flavodoxin <-> ATP + a reduced flavodoxin  (intracellular)

323. MNXR24366_i
   H2O + dGTP(3-) + an oxidized flavodoxin <-> a reduced flavodoxin + GTP  (intracellular)

324. MNXR24363_i
   H2O + dCTP(3-) + an oxidized flavodoxin <-> a reduced flavodoxin + CTP(3-)  (intracellular)

325. MNXR24364_i
   H2O + an oxidized flavodoxin + dUTP(3-) <-> UTP (3-) + a reduced flavodoxin  (intracellular)

326. MNXR63932_i, EC 2.7.7.41
   H(+) + a 1,2-diacylglycerol-3-phosphate + CTP(3-) <-> diphosphate(3-) + a CDP-2,3,4-saturated-diacylglycerol  (intracellular)
   Genes: MetaCyc_GHME_415_MONOMER or MetaCyc_GHME_510_MONOMER or MetaCyc_GHME_2277_MONOMER

327. Deoxynucleoside triphosphate:DNA deoxynucleotidyltransferase (MNXR59141_i), EC 2.7.7.31, 2.7.7.49, 2.7.7.7
   2'-deoxyribonucleoside triphosphate + DNA <-> diphosphate(3-) + DNA  (intracellular)
   Genes: MetaCyc_GHME_7_MONOMER or MetaCyc_GHME_1342_MONOMER or MetaCyc_GHME_2253_MONOMER or MetaCyc_GHME_2_MONOMER or MetaCyc_GHME_562_MONOMER or MetaCyc_GHME_628_MONOMER or MetaCyc_GHME_945_MONOMER or MetaCyc_GHME_1041_MONOMER or MetaCyc_GHME_2207_MONOMER or MetaCyc_GHME_1391_MONOMER

328. MNXR61655_i, EC 3.1.26.4
   H2O + a RNA-DNA hybrid <-> DNA + a nucleoside monophosphate  (intracellular)
   Genes: MetaCyc_GHME_18_MONOMER or MetaCyc_GHME_622_MONOMER

329. MNXR38001_i, EC 3.1.13.5
   a tRNA precursor with a 5' extension and a short 3' extension <-> a tRNA precursor with a 5' extension + a nucleoside monophosphate  (intracellular)

330. MNXR37999_i, EC 2.7.7.56
   ribonucleoside diphosphate + a tRNA precursor with a 5' extension <-> a tRNA precursor with a 5' extension and a short 3' extension + phosphate  (intracellular)

331. MNXR24313_i, EC 3.1.26.12
   a polycistronic tRNA precursor <-> a tRNA precursor with a 5' extension and a short 3' extension + a polycistronic tRNA precursor  (intracellular)

332. MNXR19665_i, EC 3.1.26.5
   a tRNA precursor with a 5' extension and a short 3' extension <-> a single-stranded RNA + a tRNA precursor with a short 3' extension  (intracellular)
   Genes: MetaCyc_GHME_2618_MONOMER

333. MNXR19663_i, EC 3.1.26.3
   RNase III mRNA processing substrate <-> RNase III processing product mRNA + 2 a single-stranded RNA  (intracellular)
   Genes: MetaCyc_GHME_189_MONOMER

334. MNXR24308_i, EC 3.1.26.5
   a tRNA precursor with a 5' extension <-> a single-stranded RNA + an uncharged tRNA  (intracellular)
   Genes: MetaCyc_GHME_2618_MONOMER

335. MNXR38002_i, EC 3.1.13.5
   a tRNA precursor with a short 3' extension <-> an uncharged tRNA + a nucleoside monophosphate  (intracellular)

336. MNXR38000_i, EC 2.7.7.56
   ribonucleoside diphosphate + an uncharged tRNA <-> a tRNA precursor with a short 3' extension + phosphate  (intracellular)

337. MNXR61637_i, EC 3.1.11.6
   H2O + single-stranded DNA <-> a single-stranded oligodeoxyribonucleotide + a nucleoside monophosphate  (intracellular)
   Genes: MetaCyc_GHME_2364_MONOMER or MetaCyc_GHME_2115_MONOMER

338. 5'-ribonucleotide phosphohydrolase (MNXR36394_i), EC 3.1.3.31, 3.1.3.5
   H2O + a nucleoside monophosphate <-> ribonucleoside + phosphate  (intracellular)
   Genes: MetaCyc_GHME_2092_MONOMER

339. MNXR37948_i, EC 3.1.11.-
   DNA <-> a nucleoside monophosphate  (intracellular)
   Genes: MetaCyc_GHME_7_MONOMER

340. MNXR36846_i, EC 3.1.11.2
   DNA <-> DNA + a nucleoside monophosphate  (intracellular)
   Genes: MetaCyc_GHME_173_MONOMER

341. MNXR36946_i, EC 3.6.1.19
   H2O + ribonucleoside triphosphate <-> H(+) + diphosphate(3-) + a nucleoside monophosphate  (intracellular)
   Genes: MetaCyc_GHME_259_MONOMER

342. MNXR37944_i, EC 3.1.13.1
   a tRNA precursor with a 5' extension and a long 3' trailer <-> a tRNA precursor with a 5' extension + a nucleoside monophosphate  (intracellular)
   Genes: MetaCyc_GHME_788_MONOMER

343. MNXR37998_i, EC 3.1.13.1
   a tRNA precursor with a 5' extension and a long 3' trailer <-> a tRNA precursor with a 5' extension and a short 3' extension + a nucleoside monophosphate  (intracellular)
   Genes: MetaCyc_GHME_788_MONOMER

344. MNXR38004_i, EC 3.1.13.1
   a nucleoside monophosphate <-> mutated tRNA  (intracellular)
   Genes: MetaCyc_GHME_788_MONOMER

345. MNXR36848_i, EC 3.1.13.1
   a nucleoside monophosphate <-> RNase II degradation substrate mRNA  (intracellular)
   Genes: MetaCyc_GHME_788_MONOMER

346. geranylgeranyl-diphosphate:geranylgeranyl-diphosphate geranylgeranyltransferase (MNXR60567_i), EC 2.5.1.-, 2.5.1.99
   2 Geranylgeranyl diphosphate <-> 2 diphosphate(3-) + all-trans-phytoene  (intracellular)
   Genes: MetaCyc_GHME_994_MONOMER

347. MNXR62927_i, EC 2.5.1.32
   2 trans,trans,cis-Geranylgeranyl diphosphate <-> 2 diphosphate(3-) + 15-cis-phytoene  (intracellular)
   Genes: MetaCyc_GHME_994_MONOMER

348. MNXR63945_i, EC 3.1.7.2
   H(+) + diphosphate(3-) + GTP <-> H(+) + guanosine 3'-diphosphate 5'-triphosphate + H2O  (intracellular)
   Genes: MetaCyc_GHME_2080_MONOMER

349. MNXR20176_i, EC 6.3.4.15
   a biotinylated [BCCP monomer] + diphosphate(3-) + AMP <-> a [biotin-carboxyl-carrier protein monomer] + ATP + biotin  (intracellular)
   Genes: MetaCyc_GHME_1034_MONOMER or MetaCyc_GHME_2512_MONOMER

350. MNXR63196_i, EC 6.3.4.19
   2 H(+) + diphosphate(3-) + AMP + a [tRNAIle2]-2-lysidine34 <-> a [tRNAIle2]-cytidine34 + ATP + L-lysinium(1+)  (intracellular)
   Genes: MetaCyc_GHME_620_MONOMER

351. MNXR24017_i, EC 2.7.7.73
   diphosphate(3-) + a carboxy-adenylated-[ThiS sulfur-carrier protein] <-> a ThiS sulfur-carrier protein + ATP  (intracellular)

352. MNXR24802_i, EC 2.8.1.10
   2-iminoacetate + 1-deoxy-D-xylulose 5-phosphate(2-) + a thiocarboxy-adenylated-[ThiS-Protein] <-> a ThiS sulfur-carrier protein + 2 H2O + (R,Z)- 2-(2-carboxy-4-methylthiazol-5(2H)-ylidene)ethyl phosphate  (intracellular)
   Genes: MetaCyc_GHME_1592_MONOMER

353. MNXR62641_i, EC 2.5.1.3
   2 H(+) + 2-Methyl-4-amino-5-hydroxymethylpyrimidine diphosphate + (R,Z)- 2-(2-carboxy-4-methylthiazol-5(2H)-ylidene)ethyl phosphate <-> diphosphate(3-) + CO(2) + thiamine(1+) monophosphate(2-)  (intracellular)
   Genes: MetaCyc_GHME_1318_MONOMER or MetaCyc_GHME_1319_MONOMER

354. MNXR22038_i
   H(+) + a reduced hydrogenase 3 + CO(2) <-> an oxidized hydrogenase 3 + formate  (intracellular)

355. MNXR62576_i
   2 H(+) + a reduced hydrogenase 3 <-> an oxidized hydrogenase 3 + H2  (intracellular)
   Genes: MetaCyc_GHME_2181_MONOMER

356. Reduced ferredoxin:dinitrogen oxidoreductase (ATP-hydrolysing) (MNXR59109_i), EC 1.18.6.1
   H2 <-> 2 H(+) + 2 e(-)  (intracellular)
   Genes: MetaCyc_GHME_1884_MONOMER

357. MNXR64198_i
   thioredoxin <-> thioredoxin disulfide + 2 e(-)  (intracellular)

358. MNXR61474_i, EC 1.8.4.12
   thioredoxin + a protein-L-methionine-(R)-S-oxide <-> thioredoxin disulfide + H2O + L-methionine zwitterion  (intracellular)
   Genes: MetaCyc_GHME_1106_MONOMER

359. MNXR24120_i, EC 2.4.99.17
   2 H(+) + an epoxyqueuosine34 in tRNA + adenine + L-methionine zwitterion <-> a 7-aminomethyl-7-deazaguanosine34 in tRNA + S-adenosyl-L-methionine  (intracellular)
   Genes: MetaCyc_GHME_1055_MONOMER or MetaCyc_GHME_1867_MONOMER

360. MNXR63854_i, EC 2.4.2.29
   7-ammoniomethyl-7-deazaguanine + a guanine34 in tRNA <-> a 7-aminomethyl-7-deazaguanosine34 in tRNA + guanine  (intracellular)
   Genes: MetaCyc_GHME_989_MONOMER

361. MNXR24172_i, EC 3.2.2.1
   H2O + guanosine <-> aldehydo-D-ribose + guanine  (intracellular)

362. MNXR6175_i, EC 3.2.2.3
   H2O + uridine <-> uracil + aldehydo-D-ribose  (intracellular)

363. MNXR5507_i, EC 3.2.2.-
   H2O + cytidine <-> aldehydo-D-ribose + cytosine  (intracellular)

364. MNXR20082_i, EC 3.2.2.7
   H2O + adenosine <-> adenine + aldehydo-D-ribose  (intracellular)

365. MNXR24255_i
   beta-D-ribose <-> aldehydo-D-ribose  (intracellular)

366. MNXR21687_i, EC 2.4.2.1
   5'-deoxy-5'-fluoroadenosine + phosphate <-> 5-fluoro-5-deoxy-D-ribose-1-phosphate + adenine  (intracellular)
   Genes: MetaCyc_GHME_1827_MONOMER

367. MNXR21688_i, EC 5.3.1.-
   5-fluoro-5-deoxy-D-ribose-1-phosphate <-> 5-fluoro-5-deoxy-d-ribulose-1-phosphate  (intracellular)
   Genes: MetaCyc_GHME_1828_MONOMER

368. MNXR21689_i
   fluoroacetaldehyde + glycerone phosphate <-> 5-fluoro-5-deoxy-d-ribulose-1-phosphate  (intracellular)

369. MNXR21667_i, EC 2.4.2.1
   5'-chloro-5'-deoxyadenosine + phosphate <-> 5-chloro-5-deoxyribose 1-phosphate + adenine  (intracellular)
   Genes: MetaCyc_GHME_1827_MONOMER

370. MNXR62085_i, EC 2.4.2.29
   H(+) + queuine + a guanine34 in tRNA <-> guanine + queuosine at position 34 of a tRNA  (intracellular)
   Genes: MetaCyc_GHME_989_MONOMER

371. MNXR49556_i
   an epoxyqueuosine34 in tRNA <-> queuosine at position 34 of a tRNA  (intracellular)
   Genes: MetaCyc_GHME_1925_MONOMER

372. RXN-13826
   precorrin-7: C44H52N4O14 + S-adenosyl-L-methionine <-> precorrin-8X(7-) + S-adenosyl-L-homocysteine + 2 H(+)  (intracellular)

373. MNXR32316_i, EC 2.1.1.152
   H(+) + S-adenosyl-L-homocysteine + acetate + precorrin-6A <-> precorrin-5(8-) + S-adenosyl-L-methionine + H2O  (intracellular)

374. MNXR36765_i, EC 2.1.1.131
   2 H(+) + precorrin-4(8-) + S-adenosyl-L-homocysteine <-> S-adenosyl-L-methionine + precorrin-3B  (intracellular)

375. MNXR37261_i, EC 1.14.13.83
   H2O + NAD(+) + precorrin-3B <-> H(+) + NADH(2-) + precorrin-3A(7-) + dioxygen  (intracellular)

376. MNXR22348_i
   NADH(2-) + H2O <-> (6S)-6beta-hydroxy-1,4,5,6-tetrahydronicotinamide adenine dinucleotide  (intracellular)

377. 4-(phosphonooxy)threonine:NAD oxidoreductase (MNXR16307_i), EC 1.1.1.262
   NADH(2-) + 3-ammonio-2-oxopropyl phosphate(1-) + CO(2) <-> 4-(phosphonooxy)-L-threonine + NAD(+)  (intracellular)
   Genes: MetaCyc_GHME_833_MONOMER

378. MNXR22349_i
   NADH(2-) + H2O <-> (6R)-6beta-hydroxy-1,4,5,6-tetrahydronicotinamide adenine dinucleotide  (intracellular)

379. L-phenylalanine,tetrahydrobiopterin:oxygen oxidoreductase(4-hydroxylating) (MNXR4244_i), EC 1.14.16.1
   5,6,7,8-tetrahydrobiopterin + dioxygen + L-phenylalanine <-> 4a-hydroxytetrahydrobiopterin + L-tyrosine zwitterion  (intracellular)

380. R07465 (MNXR17319_i)
   2-iminoacetate + C15815 + L-tyrosine zwitterion <-> 4-methyl-5-(2-phosphonatooxyethyl)thiazole(2-)  (intracellular)
   Genes: Cphamn1_1556

381. R07464 (MNXR17318_i)
   4-methyl-5-(2-phosphonatooxyethyl)thiazole(2-) <-> C15815 + 1-deoxy-D-xylulose 5-phosphate(2-) + L-tyrosine zwitterion  (intracellular)
   Genes: Cphamn1_1556 or Cphamn1_1557

382. RXN-14007
   1-methylthio-xylulose 5-phosphate: C6H11O7PS + 2 H(+) <-> 1-deoxy-D-xylulose 5-phosphate(2-) + methanethiol  (intracellular)

383. O-acetyl-L-homoserine:methanethiol 3-amino-3-carboxypropyltransferase (MNXR585_i), EC 2.5.1.49, 4.2.99.10
   H(+) + acetate + L-methionine zwitterion <-> methanethiol + O-acetyl-L-homoserine zwitterion  (intracellular)
   Genes: MetaCyc_GHME_666_MONOMER or MetaCyc_GHME_844_MONOMER

384. MNXR22261_i, EC 1.4.3.19
   H(+) + 2-iminoacetate + hydrogen peroxide <-> glycine + dioxygen  (intracellular)

385. MNXR63160_i, EC 3.4.11.2
   H2O + 4-hydroxy-2-nonenal-[Cys-Gly] conjugate <-> glycine + 4-hydroxy-2-nonenal-[L-Cys] conjugate  (intracellular)
   Genes: MetaCyc_GHME_1445_MONOMER

386. MNXR36124_i, EC 3.4.11.2
   S-alkyl-L-cysteine + glycine <-> a [Cys-Gly]-S-conjugate + H2O  (intracellular)
   Genes: MetaCyc_GHME_1445_MONOMER

387. superoxide:superoxide oxidoreductase (MNXR4893_i), EC 1.15.1.1
   2 H(+) + 2 superoxide <-> hydrogen peroxide + dioxygen  (intracellular)
   Genes: MetaCyc_GHME_1498_MONOMER

388. MNXR61914_i, EC 1.9.3.1
   2 H2O + 4 ferricytochrome c <-> 4 a reduced c-type cytochrome + dioxygen  (intracellular)
   Genes: MetaCyc_GHME_1621_MONOMER or MetaCyc_GHME_1622_MONOMER

389. MNXR22215_i
   2 Fe(2+) + 2 dioxygen <-> 2 Fe(3+) + 2 superoxide  (intracellular)

390. MNXR62621_i
   H(+) + Fe(2+) + hydrogen peroxide <-> Fe(3+) + H2O + hydroxyl  (intracellular)

391. MNXR62372_i
   H(+) + 8-oxo-dGTP <-> dGTP(3-) + hydroxyl  (intracellular)

392. MNXR62371_i
   H(+) + 8-oxo-GTP <-> GTP + hydroxyl  (intracellular)

393. MNXR21085_i
   H(+) + 2-hydroxy-5-carboxymuconate-6-semialdehyde <-> 3,4-dihydroxybenzoate + dioxygen  (intracellular)

394. MNXR4115_i, EC 2.1.1.130
   H(+) + precorrin-3A(7-) + S-adenosyl-L-homocysteine <-> S-adenosyl-L-methionine + precorrin-2(7-)  (intracellular)
   Genes: MetaCyc_GHME_1892_MONOMER

395. MNXR56999_i, EC 2.1.1.34
   H(+) + a 2'-O-methylguanosine18 in tRNA + S-adenosyl-L-homocysteine <-> S-adenosyl-L-methionine + a guanosine18 in tRNA  (intracellular)
   Genes: MetaCyc_GHME_1249_MONOMER

396. S-Adenosyl-L-methionine:unsaturated-phospholipid methyltransferase (cyclizing) (MNXR19362_i), EC 2.1.1.79
   H(+) + S-adenosyl-L-homocysteine + a phospholipid cyclopropane fatty acid <-> a phospholipid olefinic fatty acid + S-adenosyl-L-methionine  (intracellular)
   Genes: MetaCyc_GHME_1148_MONOMER or MetaCyc_GHME_1219_MONOMER

397. R02961 (MNXR19359_i), EC 2.1.1.72
   H(+) + DNA-6-Methyl-Amino-Purines + S-adenosyl-L-homocysteine <-> DNA-Adenines + S-adenosyl-L-methionine  (intracellular)
   Genes: MetaCyc_GHME_770_MONOMER or MetaCyc_GHME_1181_MONOMER

398. MNXR49698_i, EC 2.1.1.-
   S-adenosyl-L-homocysteine + a methylated methyl acceptor <-> S-adenosyl-L-methionine + a demethylated methyl acceptor  (intracellular)

399. MNXR63596_i, EC 1.8.4.11
   thioredoxin + a protein-L-methionine-(S)-S-oxide <-> thioredoxin disulfide + H2O + L-methionine zwitterion  (intracellular)
   Genes: MetaCyc_GHME_91_MONOMER

400. MNXR61744_i, EC 3.4.11.18
   H2O + a protein with N-terminal methionine <-> L-methionine zwitterion + a peptide  (intracellular)
   Genes: MetaCyc_GHME_2327_MONOMER

401. MNXR61742_i, EC 3.4.11.15, 3.4.11.20, 3.4.11.21, 3.4.11.3, 3.4.11.6, 3.4.18.1, 3.4.21.-, 3.4.21.1, 3.4.21.10, 3.4.21.100, 3.4.21.102, 3.4.21.103, 3.4.21.106, 3.4.21.107, 3.4.21.108, 3.4.21.109, 3.4.21.112, 3.4.21.117, 3.4.21.118, 3.4.21.12, 3.4.21.19, 3.4.21.2, 3.4.21.20, 3.4.21.25, 3.4.21.26, 3.4.21.3, 3.4.21.34, 3.4.21.35, 3.4.21.36, 3.4.21.37, 3.4.21.39, 3.4.21.4, 3.4.21.48, 3.4.21.49, 3.4.21.50, 3.4.21.53, 3.4.21.57, 3.4.21.59, 3.4.21.61, 3.4.21.62, 3.4.21.63, 3.4.21.64, 3.4.21.65, 3.4.21.66, 3.4.21.67, 3.4.21.70, 3.4.21.71, 3.4.21.76, 3.4.21.78, 3.4.21.79, 3.4.21.80, 3.4.21.81, 3.4.21.82, 3.4.21.90, 3.4.21.91, 3.4.21.92, 3.4.21.93, 3.4.21.94, 3.4.21.96, 3.4.21.97, 3.4.21.99, 3.4.22.1, 3.4.22.10, 3.4.22.15, 3.4.22.16, 3.4.22.2, 3.4.22.25, 3.4.22.27, 3.4.22.3, 3.4.22.30, 3.4.22.31, 3.4.22.32, 3.4.22.33, 3.4.22.34, 3.4.22.35, 3.4.22.37, 3.4.22.38, 3.4.22.39, 3.4.22.41, 3.4.22.42, 3.4.22.43, 3.4.22.44, 3.4.22.46, 3.4.22.47, 3.4.22.48, 3.4.22.50, 3.4.22.51, 3.4.22.52, 3.4.22.6, 3.4.22.67, 3.4.22.7, 3.4.22.8, 3.4.23.1, 3.4.23.12, 3.4.23.16, 3.4.23.18, 3.4.23.19, 3.4.23.2, 3.4.23.20, 3.4.23.21, 3.4.23.22, 3.4.23.23, 3.4.23.24, 3.4.23.25, 3.4.23.26, 3.4.23.28, 3.4.23.29, 3.4.23.3, 3.4.23.30, 3.4.23.31, 3.4.23.32, 3.4.23.34, 3.4.23.40, 3.4.23.41, 3.4.23.42, 3.4.23.44, 3.4.23.47, 3.4.23.49, 3.4.23.5, 3.4.24.1, 3.4.24.11, 3.4.24.12, 3.4.24.15, 3.4.24.17, 3.4.24.18, 3.4.24.20, 3.4.24.21, 3.4.24.22, 3.4.24.23, 3.4.24.24, 3.4.24.25, 3.4.24.26, 3.4.24.27, 3.4.24.28, 3.4.24.29, 3.4.24.30, 3.4.24.31, 3.4.24.33, 3.4.24.34, 3.4.24.35, 3.4.24.36, 3.4.24.37, 3.4.24.38, 3.4.24.39, 3.4.24.40, 3.4.24.41, 3.4.24.42, 3.4.24.43, 3.4.24.44, 3.4.24.45, 3.4.24.46, 3.4.24.47, 3.4.24.48, 3.4.24.49, 3.4.24.50, 3.4.24.51, 3.4.24.52, 3.4.24.53, 3.4.24.54, 3.4.24.6, 3.4.24.60, 3.4.24.61, 3.4.24.62, 3.4.24.63, 3.4.24.65, 3.4.24.66, 3.4.24.67, 3.4.24.69, 3.4.24.72, 3.4.24.73, 3.4.24.74, 3.4.24.78, 3.4.24.81, 3.4.24.83, 3.4.24.85, 3.4.25.1, 5.3.4.1
   protein polypeptide chain <-> a peptide  (intracellular)
   Genes: MetaCyc_GHME_2088_MONOMER or MetaCyc_GHME_21_MONOMER or MetaCyc_GHME_1323_MONOMER or MetaCyc_GHME_1363_MONOMER or MetaCyc_GHME_1070_MONOMER or MetaCyc_GHME_930_MONOMER

402. MNXR61806_i, EC 3.4.24.32, 3.5.1.28
   H2O + peptidoglycan <-> N-acetylmuramate + a peptide  (intracellular)
   Genes: MetaCyc_GHME_2515_MONOMER

403. MNXR61809_i, EC 3.4.24.57
   H2O + a O-sialoglycoprotein <-> a peptide  (intracellular)
   Genes: MetaCyc_GHME_2399_MONOMER

404. MNXR61786_i, EC 3.4.21.89
   H2O + a peptide with a leader sequence <-> a leader sequence + a peptide  (intracellular)
   Genes: MetaCyc_GHME_927_MONOMER

405. 2'-Deoxyribonucleoside diphosphate:oxidized-thioredoxin 2'-oxidoreductase (MNXR7457_i), EC 1.17.4.1
   thioredoxin + ribonucleoside diphosphate <-> thioredoxin disulfide + H2O + 2'-deoxyribonucleoside diphosphate  (intracellular)
   Genes: MetaCyc_GHME_825_MONOMER

406. glycinamide ribonucleotide transformylase (MNXR2552_i), EC 2.1.2.-
   H(+) + N(2)-formyl-N(1)-(5-phospho-D-ribosyl)glycinamide(2-) + ADP + phosphate <-> ATP + formate + N(1)-(5-phospho-D-ribosyl)glycinamide(1-)  (intracellular)
   Genes: MetaCyc_GHME_1927_MONOMER

407. GTP 7,8-8,9-dihydrolase (MNXR2834_i), EC 3.5.4.16
   H2O + GTP <-> H(+) + formate + 7,8-dihydroneopterin 3'-triphosphate(4-)  (intracellular)
   Genes: MetaCyc_GHME_1624_MONOMER

408. Formyl-L-methionyl peptide amidohydrolase (MNXR7342_i), EC 3.5.1.88
   H2O + formyl-L-methionyl peptide <-> H(+) + formate + methionyl peptide  (intracellular)
   Genes: MetaCyc_GHME_923_MONOMER

409. MNXR62640_i, EC 2.5.1.3
   2 H(+) + 2-Methyl-4-amino-5-hydroxymethylpyrimidine diphosphate + 2-(2-carboxy-4-methylthiazol-5-yl)ethyl phosphate <-> diphosphate(3-) + CO(2) + thiamine(1+) monophosphate(2-)  (intracellular)
   Genes: MetaCyc_GHME_1318_MONOMER or MetaCyc_GHME_1319_MONOMER

410. MNXR24112_i, EC 1.2.4.1
   H(+) + pyruvate + a [pyruvate dehydrogenase E2 protein] N6-lipoyl-L-lysine <-> CO(2) + a [pyruvate dehydrogenase E2 protein] N6-S-acetyldihydrolipoyl-L-lysine  (intracellular)

411. MNXR62612_i
   Thiamine diphosphate + a [pyruvate dehydrogenase E2 protein] N6-S-acetyldihydrolipoyl-L-lysine <-> a [pyruvate dehydrogenase E2 protein] N6-lipoyl-L-lysine + 2-Hydroxyethyl-ThPP  (intracellular)

412. 2-Acetolactate pyruvate-lyase (carboxylating) (MNXR56370_i), EC 2.2.1.6
   pyruvate + 2-Hydroxyethyl-ThPP <-> H(+) + 2-acetyllactate + Thiamine diphosphate  (intracellular)
   Genes: Cphamn1_1717 or Cphamn1_1718

413. MNXR57101_i, EC 2.7.6.2
   H(+) + AMP + Thiamine diphosphate <-> ATP + thiamine(1+)  (intracellular)

414. MNXR5047_i, EC 3.1.3.2
   H2O + thiamine(1+) monophosphate(2-) <-> thiamine(1+) + phosphate  (intracellular)
   Genes: MetaCyc_GHME_1111_MONOMER or MetaCyc_GHME_582_MONOMER

415. MNXR63219_i
   H(+) + a 2(R)-hydroperoxy fatty acid <-> CO(2) + H2O + fatty aldehyde  (intracellular)

416. MNXR62231_i
   2-Hydroxymuconate semialdehyde + CO(2) <-> H(+) + H(+) + 2-hydroxy-5-carboxymuconate-6-semialdehyde  (intracellular)

417. MNXR21418_i, EC 2.7.7.80
   a carboxy-adenylated small subunit of molybdopterin synthase + diphosphate(3-) <-> a small subunit of molybdopterin synthase + ATP  (intracellular)

418. MNXR63500_i, EC 2.8.1.12
   2 a small subunit of molybdopterin synthase + molybdopterin(3-) <-> 2 a thiocarboxylated small subunit of molybdopterin synthase + precursor Z + H2O  (intracellular)
   Genes: MetaCyc_GHME_2412_MONOMER

419. MNXR22178_i, EC 2.8.1.11
   a carboxy-adenylated small subunit of molybdopterin synthase + an [L-cysteine desulfurase]-S-sulfanyl-L-cysteine <-> a thiocarboxylated small subunit of molybdopterin synthase + AMP + an L-cysteine desulfurase  (intracellular)

420. MNXR24160_i, EC 2.8.1.7
   L-cysteine zwitterion + an L-cysteine desulfurase <-> L-alanine zwitterion + an [L-cysteine desulfurase]-S-sulfanyl-L-cysteine  (intracellular)

421. MNXR22265_i
   AMP + an L-cysteine desulfurase + a thiocarboxy-adenylated-[ThiS-Protein] <-> an [L-cysteine desulfurase]-S-sulfanyl-L-cysteine + a carboxy-adenylated-[ThiS sulfur-carrier protein]  (intracellular)

422. MNXR24016_i
   a ThiI sulfur-carrier protein + AMP + a thiocarboxy-adenylated-[ThiS-Protein] <-> a [ThiI sulfur-carrier protein]-S-sulfanylcysteine + a carboxy-adenylated-[ThiS sulfur-carrier protein]  (intracellular)

423. MNXR49832_i, EC 2.8.1.7
   L-cysteine zwitterion + a [ThiI sulfur-carrier protein]-L-cysteine <-> a [ThiI sulfur-carrier protein]-S-sulfanylcysteine + L-alanine zwitterion  (intracellular)
   Genes: MetaCyc_GHME_2284_MONOMER

424. MNXR9544_i, EC 4.1.99.18
   diphosphate(3-) + precursor Z <-> GTP  (intracellular)
   Genes: MetaCyc_GHME_2419_MONOMER

425. diphosphate phosphohydrolase (MNXR4373_i), EC 3.6.1.1
   H(+) + 2 phosphate <-> diphosphate(3-) + H2O  (intracellular)
   Genes: MetaCyc_GHME_1570_MONOMER or MetaCyc_GHME_1133_MONOMER or MetaCyc_GHME_1223_MONOMER

426. MNXR63935_i, EC 2.5.1.75
   Dimethylallyl diphosphate + polynucleotide <-> diphosphate(3-) + a tRNA containing N6-dimethylallyladenosine  (intracellular)
   Genes: MetaCyc_GHME_1151_MONOMER

427. MNXR24304_i, EC 2.1.3.-
   diphosphate(3-) + AMP + MONOMER0-4166 + phosphate <-> carbamoyl phosphate(2-) + EG10487-MONOMER + ATP  (intracellular)
   Genes: MetaCyc_GHME_1809_MONOMER

428. MNXR62071_i, EC 2.7.7.19
   ATP + messenger RNA <-> diphosphate(3-) + messenger RNA  (intracellular)
   Genes: MetaCyc_GHME_1561_MONOMER

429. MNXR63860_i, EC 2.7.7.77
   H(+) + MoO2-molybdopterin cofactor + GTP <-> diphosphate(3-) + Mo(VI)-molybdopterin guanine dinucleotide  (intracellular)
   Genes: MetaCyc_GHME_2431_MONOMER

430. MNXR63502_i, EC 2.7.7.75
   H(+) + ATP + molybdopterin(3-) <-> diphosphate(3-) + adenylyl-molybdopterin  (intracellular)
   Genes: MetaCyc_GHME_2415_MONOMER

431. adenylyl-molybdopterin:molybdate molybdate transferase (AMP-forming) (MNXR61222_i), EC 2.10.1.1
   H(+) + molybdic acid + adenylyl-molybdopterin <-> 3 H(+) + AMP + H2O + MoO2-molybdopterin cofactor  (intracellular)
   Genes: MetaCyc_GHME_2414_MONOMER

432. GTP:GTP guanylyltransferase (MNXR8828_i), EC 2.7.7.65
   2 diphosphate(3-) + c-di-GMP(2-) <-> 2 GTP  (intracellular)
   Genes: MetaCyc_GHME_1376_MONOMER

433. MNXR14612_i, EC 2.7.7.48, 2.7.7.6
   diphosphate(3-) + RNA <-> RNA + ribonucleoside triphosphate  (intracellular)
   Genes: MetaCyc_GHME_337_MONOMER or MetaCyc_GHME_338_MONOMER or MetaCyc_GHME_2321_MONOMER

434. MNXR17217_i, EC 2.7.7.56, 2.7.7.8
   RNA + ribonucleoside diphosphate <-> RNA + phosphate  (intracellular)
   Genes: MetaCyc_GHME_574_MONOMER

435. ATP:nucleoside-diphosphate phosphotransferase (MNXR8314_i), EC 2.7.4.6
   H(+) + ATP + ribonucleoside diphosphate <-> ribonucleoside triphosphate + ADP  (intracellular)
   Genes: MetaCyc_GHME_2288_MONOMER

436. MNXR61646_i, EC 3.1.21.4, 3.1.21.5
   H2O + DNA <-> a double stranded DNA with 5'-terminal phosphate  (intracellular)
   Genes: MetaCyc_GHME_120_MONOMER or MetaCyc_GHME_1095_MONOMER

437. MNXR24306_i, EC 3.1.26.12
   a polycistronic tRNA precursor <-> a polycistronic tRNA precursor + a tRNA precursor with a 5' extension and a long 3' trailer  (intracellular)

438. MNXR32575_i, EC 4.2.1.75
   H2O + uroporphyrinogen III(8-) <-> hydroxymethylbilane  (intracellular)
   Genes: MetaCyc_GHME_957_MONOMER

439. MNXR37222_i, EC 2.5.1.61
   4 H(+) + H2O + 4 porphobilinogen(1-) <-> 4 H(+) + 4 NH4(+) + hydroxymethylbilane  (intracellular)
   Genes: MetaCyc_GHME_958_MONOMER

440. MNXR24226_i
   H(+) + NH4(+) <-> NH4(+)  (intracellular)

441. MNXR62931_i, EC 1.4.3.19
   H(+) + 2-iminoacetate + H2O <-> NH4(+) + glyoxylate  (intracellular)

442. MNXR20687_i
   acetoacetate + L-3-aminobutanoyl-CoA(3-) <-> acetyl-CoA(4-) + (5S)-5-amino-3-oxohexanoic acid zwitterion  (intracellular)
   Genes: MetaCyc_GHME_2132_MONOMER

443. MNXR61851_i, EC 2.3.1.9
   CoA + acetoacetyl-CoA <-> 2 acetyl-CoA(4-)  (intracellular)

444. MNXR36807_i, EC 2.6.1.50
   1-ammonio-1-deoxy-scyllo-inositol + 2-oxoglutaramate <-> L-glutamine zwitterion + 2D-2,3,5/4,6-pentahydroxycyclohexanone  (intracellular)
   Genes: MetaCyc_GHME_406_MONOMER

445. MNXR63001_i
   L-glutamate + N-acetylglutaminylglutamine amide <-> L-glutamine zwitterion + N-acetylglutaminylglutamine  (intracellular)
   Genes: MetaCyc_GHME_791_MONOMER

446. MNXR55552_i, EC 2.7.6.5
   H(+) + guanosine 3',5'-bis(diphosphate) + AMP <-> ATP + GDP(2-)  (intracellular)
   Genes: MetaCyc_GHME_2080_MONOMER

447. MNXR61591_i, EC 2.4.1.83
   H(+) + a dolichyl phosphate + GDP-alpha-D-mannose <-> GDP(2-) + a dolichyl β-D-mannosyl phosphate  (intracellular)
   Genes: MetaCyc_GHME_321_MONOMER

448. MNXR63988_i, EC 1.17.4.-
   H2O + dGDP + an oxidized NrdH glutaredoxin-like protein <-> GDP(2-) + a reduced NrdH glutaredoxin-like protein  (intracellular)

449. MNXR63987_i, EC 1.17.4.-
   H2O + dADP + an oxidized NrdH glutaredoxin-like protein <-> ADP + a reduced NrdH glutaredoxin-like protein  (intracellular)

450. MNXR62119_i, EC 1.17.4.-
   CDP + an oxidized NrdH glutaredoxin-like protein <-> H2O + dCDP + a reduced NrdH glutaredoxin-like protein  (intracellular)

451. MNXR63986_i, EC 1.17.4.-
   UDP + a reduced NrdH glutaredoxin-like protein <-> H2O + dUDP + an oxidized NrdH glutaredoxin-like protein  (intracellular)